De Novo Triacylglycerol Biosynthesis TG(20:4(5Z,8Z,11Z,14Z)/20:4(8Z,11Z,14Z,17Z)/22:5(4Z,7Z,10Z,13Z,16Z)) (SMP0092079, PW093100)

Organism: Rattus norvegicus
Category: Metabolic

Reactions
1. NADH + Dihydroxyacetone phosphate + Hydrogen Ion => NAD + Glycerol 3-phosphate; catalyst: Glycerol-3-phosphate dehydrogenase [NAD(+)], cytoplasmic (Gpd1l)
2. Arachidonyl-CoA + Glycerol 3-phosphate => Coenzyme A + LPA(20:4(5Z,8Z,11Z,14Z)/0:0); catalyst: Glycerol-3-phosphate acyltransferase 2, mitochondrial (Gpat2)
3. Transport: LPA(20:4(5Z,8Z,11Z,14Z)/0:0) [Mitochondrial Outer Membrane] => LPA(20:4(5Z,8Z,11Z,14Z)/0:0) [Endoplasmic Reticulum Membrane]
4. LPA(20:4(5Z,8Z,11Z,14Z)/0:0) + Eicosatetraenoyl-CoA => Coenzyme A + PA(20:4(5Z,8Z,11Z,14Z)/20:4(8Z,11Z,14Z,17Z)); catalyst: 1-acylglycerol-3-phosphate O-acyltransferase 1
5. Water + PA(20:4(5Z,8Z,11Z,14Z)/20:4(8Z,11Z,14Z,17Z)) => DG(20:4(5Z,8Z,11Z,14Z)/20:4(8Z,11Z,14Z,17Z)/0:0) + Phosphate; catalyst: Lipin 2
6. Osbondoyl-CoA + DG(20:4(5Z,8Z,11Z,14Z)/20:4(8Z,11Z,14Z,17Z)/0:0) => Coenzyme A + TG(20:4(5Z,8Z,11Z,14Z)/20:4(8Z,11Z,14Z,17Z)/22:5(4Z,7Z,10Z,13Z,16Z)); catalyst: Diacylglycerol O-acyltransferase (Dgat1)

Linked pathways
Glycolysis via Dihydroxyacetone phosphate

Proteins
Glycerol-3-phosphate dehydrogenase [NAD(+)] (Gpd1l, D3ZAP9); Glycerol-3-phosphate acyltransferase 2, mitochondrial (Gpat2, D3ZI76); 1-acylglycerol-3-phosphate O-acyltransferase 1; Lipin 2; Diacylglycerol O-acyltransferase 1 (Dgat1, Q9ERM3)

Metabolites
Arachidonyl-CoA; Coenzyme A; DG(20:4(5Z,8Z,11Z,14Z)/20:4(8Z,11Z,14Z,17Z)/0:0); Dihydroxyacetone phosphate; Eicosatetraenoyl-CoA; Glycerol 3-phosphate; Hydrogen Ion; LPA(20:4(5Z,8Z,11Z,14Z)/0:0); NAD; NADH; Osbondoyl-CoA; PA(20:4(5Z,8Z,11Z,14Z)/20:4(8Z,11Z,14Z,17Z)); Phosphate; TG(20:4(5Z,8Z,11Z,14Z)/20:4(8Z,11Z,14Z,17Z)/22:5(4Z,7Z,10Z,13Z,16Z)); Water

Description
A triglyceride (TG, triacylglycerol, TAG, or triacylglyceride) is an ester derived from glycerol and three fatty acids. Triglycerides are the main constituents of body fat in humans and other animals, as well as vegetable fat. They are also present in the blood to enable the bidirectional transference of adipose fat and blood glucose from the liver, and are a major component of human skin oils (Wikipedia). De novo biosynthesis of triglycerides is also known as the phosphatidic acid pathway, and it is mainly associated with the liver and adipose tissue. All membrane-localized enzymes are coloured dark green in the image. First, dihydroxyacetone phosphate (or glycerone phosphate) from glycolysis is used by the cytosolic enzyme glycerol-3-phosphate dehydrogenase [NAD(+)] to synthesize sn-glycerol 3-phosphate. Second, the mitochondrial outer membrane enzyme glycerol-3-phosphate acyltransferase esterifies an acyl-group to the sn-1 position of sn-glycerol 3-phosphate to form 1-acyl-sn-glycerol 3-phosphate (lysophosphatidic acid or LPA). The next three steps are localized to the endoplasmic reticulum membrane. The enzyme 1-acyl-sn-glycerol-3-phosphate acyltransferase converts LPA into phosphatidic acid (1,2-diacyl-sn-glycerol 3-phosphate) by esterifying an acyl-group to the sn-2 position of the glycerol backbone. Next, magnesium-dependent phosphatidate phosphatase catalyzes the conversion of phosphatidic acid into diacylglycerol. Last, the enzyme diacylglycerol O-acyltransferase synthesizes triacylglycerol from diacylglycerol and a fatty acyl-CoA.